Path2Models BMID000000142597: Phenylalanine metabolism
Organism: Escherichia coli O104:H4 (strain 2009EL-2071)
31 reactions and 33 genes.
The model assigns no subsystems; reactions are grouped by the KEGG pathway of their KEGG reaction, so a group may be only a fragment of its pathway. Arrows are two-way because the pipeline did not curate directions.

- H2O + 2-Hydroxy-6-oxonona-2,4-diene-1,9-dioate <=> H(+) + succinate(2-) + 2-Hydroxy-2,4-pentadienoate in the intracellular. 2-Hydroxy-6-oxonona-2,4-diene-1,9-dioate succinylhydrolase (EC 3.7.1.-), encoded by O3O_05565.
- H2O + 2-Hydroxy-2,4-pentadienoate <=> 4-hydroxy-2-oxopentanoate in the intracellular. R02601 (EC 4.2.1.-, 4.2.1.80), encoded by O3O_05570.
- pyruvate + acetaldehyde <=> 4-hydroxy-2-oxopentanoate in the intracellular. 4-hydroxy-2-oxopentanoate pyruvate-lyase (acetaldehyde-forming) (EC 4.1.3.39), encoded by O3O_05580.
- H2O + 2-hydroxy-6-ketononatrienedioate <=> H(+) + fumarate(2-) + 2-Hydroxy-2,4-pentadienoate in the intracellular. R06789 (EC 3.7.1.-, 3.7.1.14), encoded by O3O_05565.
- H(+) + 2-Hydroxy-6-oxonona-2,4-diene-1,9-dioate <=> dioxygen + 3-(2,3-dihydroxyphenyl)propanoate in the intracellular. R04376 (EC 1.13.11.16), encoded by O3O_05560.
- H2O + NAD(+) + 3-(2,3-dihydroxyphenyl)propanoate <=> H(+) + NADH(2-) + 3-(3-hydroxyphenyl)propanoate + dioxygen in the intracellular. 3-(3-hydroxyphenyl)propanoate,NADH:oxygen oxidoreductase (2-hydroxylating) (EC 1.14.13.127), encoded by O3O_05555.
- H(+) + NADH(2-) + 3-coumarate + dioxygen <=> 2,3-dihydroxy-trans-cinnamate + H2O + NAD(+) in the intracellular. (2E)-3-(3-hydroxyphenyl)prop-2-enoate,NADH:oxygen oxidoreductase (2-hydroxylating) (EC 1.14.13.127), encoded by O3O_05555.
- H(+) + 2-hydroxy-6-ketononatrienedioate <=> 2,3-dihydroxy-trans-cinnamate + dioxygen in the intracellular. R06788 (EC 1.13.11.16), encoded by O3O_05560.
- H(+) + NADH(2-) + 2,3-dihydroxy-trans-cinnamate <=> (2E)-3-(cis-5,6-dihydroxycyclohexa-1,3-dien-1-yl)prop-2-enoate + NAD(+) in the intracellular. (2E)-3-(cis-5,6-dihydroxycyclohexa-1,3-dien-1-yl)prop-2-enoate:NAD+ oxidoreductase (EC 1.3.1.87), encoded by O3O_18940.
- H(+) + NADH(2-) + dioxygen + (2E)-3-phenylprop-2-enoate <=> (2E)-3-(cis-5,6-dihydroxycyclohexa-1,3-dien-1-yl)prop-2-enoate + NAD(+) in the intracellular. trans-cinnamate,NADH:oxygen oxidoreductase (2,3-hydroxylating) (EC 1.14.12.19), encoded by O3O_18925 or O3O_18930 or O3O_18935 or O3O_18945.
- H2O + phenylacetaldehyde + NAD(+) <=> 2 H(+) + NADH(2-) + phenylacetate in the intracellular. Phenylacetaldehyde:NAD+ oxidoreductase (EC 1.2.1.39, 1.2.1.5), encoded by O3O_12085.
- H(+) + NADH(2-) + 3-(2,3-dihydroxyphenyl)propanoate <=> 3-(cis-5,6-dihydroxycyclohexa-1,3-dienyl)propanoate + NAD(+) in the intracellular. 3-(cis-5,6-dihydroxycyclohexa-1,3-dien-1-yl)propanoate:NAD+ oxidoreductase (EC 1.3.1.87), encoded by O3O_18940.
- H(+) + NADH(2-) + 3-phenylpropionate + dioxygen <=> 3-(cis-5,6-dihydroxycyclohexa-1,3-dienyl)propanoate + NAD(+) in the intracellular. 3-phenylpropanoate,NADH:oxygen oxidoreductase (2,3-hydroxylating) (EC 1.14.12.19), encoded by O3O_18925 or O3O_18930 or O3O_18935 or O3O_18945.
- H(+) + NADH(2-) + 3-oxoadipyl-CoA(5-) <=> 3-hydroxyadipyl-CoA + NAD(+) in the intracellular. (S)-3-hydroxyacyl-CoA:NAD+ oxidoreductase (EC 1.1.1.157, 1.1.1.35), encoded by O3O_12135 or O3O_00700 or O3O_17845.
- H2O + 2,3-didehydroadipoyl-CoA <=> 3-hydroxyadipyl-CoA in the intracellular. (3S)-3-hydroxyacyl-CoA hydro-lyase (EC 4.2.1.17), encoded by O3O_12125 or O3O_00700 or O3O_17845.
- H(+) + NADH(2-) + acetyl-CoA(4-) <=> CoA + acetaldehyde + NAD(+) in the intracellular. acetaldehyde:NAD+ oxidoreductase (CoA-acetylating) (EC 1.2.1.10), encoded by O3O_05575 or O3O_11175 or O3O_18475.
- H2O + NAD(+) + L-phenylalanine <=> H(+) + NADH(2-) + NH4(+) + keto-phenylpyruvate in the intracellular. L-phenylalanine:NAD+ oxidoreductase (deaminating) (EC 1.4.1.20, 1.4.1.9), encoded by O3O_01770 or O3O_16310.
- H2O + dioxygen + phenylethylamine <=> NH4(+) + hydrogen peroxide + phenylacetaldehyde in the intracellular. Phenethylamine:oxygen oxidoreductase (deaminating) (EC 1.4.3.21, 1.4.3.22, 1.4.3.4, 1.4.3.6), encoded by O3O_12090.
- H2O + D-phenylalanine zwitterion + an oxidized electron acceptor <=> NH4(+) + keto-phenylpyruvate + AH2 in the intracellular. D-phenylalanine:acceptor oxidoreductase (deaminating) (EC 1.4.99.1), encoded by O3O_10905.
- H2O + dioxygen + L-phenylalanine <=> NH4(+) + keto-phenylpyruvate + hydrogen peroxide in the intracellular. L-Phenylalanine:oxygen oxidoreductase (deaminating) (EC 1.4.3.2), encoded by O3O_01770 or O3O_16310.
- 2-oxoglutarate + L-phenylalanine <=> keto-phenylpyruvate + L-glutamate in the intracellular. L-Phenylalanine:2-oxoglutarate aminotransferase (EC 2.6.1.1, 2.6.1.24, 2.6.1.42, 2.6.1.5, 2.6.1.57, 2.6.1.58, 2.6.1.60, 2.6.1.7, 2.6.1.9), encoded by O3O_01770 or O3O_16310.
- pyruvate + L-phenylalanine <=> keto-phenylpyruvate + L-alanine zwitterion in the intracellular. L-phenylalanine:pyruvate aminotransferase (EC 2.6.1.58), encoded by O3O_01770 or O3O_16310.
- H2O + phenylacetaldehyde + NADP(+) <=> H(+) + H(+) + phenylacetate + NADPH in the intracellular. Aldehyde:NADP+ oxidoreductase (EC 1.2.1.39, 1.2.1.5), encoded by O3O_12085.
- diphosphate(3-) + AMP + phenylacetyl-CoA(4-) <=> CoA + ATP + phenylacetate in the intracellular. Phenylacetate:CoA ligase (EC 6.2.1.-, 6.2.1.30), encoded by O3O_12150.
- dioxygen + L-phenylalanine <=> CO(2) + 2-phenylacetamide in the intracellular. L-Phenylalanine:oxygen 2-oxidoreductase (decarboxylating) (EC 1.11.1.21, 1.11.1.7), encoded by O3O_01225.
- H2O + 2-(1,2-epoxy-1,2-dihydrophenyl)acetyl-CoA + NADP(+) <=> H(+) + dioxygen + phenylacetyl-CoA(4-) + NADPH in the intracellular. phenylacetyl-CoA:oxygen oxidoreductase (1,2-epoxidizing) (EC 1.14.13.149), encoded by O3O_12100 or O3O_12105 or O3O_12110 or O3O_12115 or O3O_12120.
- oxepin-CoA <=> 2-(1,2-epoxy-1,2-dihydrophenyl)acetyl-CoA in the intracellular. 2-(1,2-epoxy-1,2-dihydrophenyl)acetyl-CoA isomerase (EC 5.3.3.18), encoded by O3O_12130.
- H2O + oxepin-CoA <=> 3-oxo-5,6-dehydrosuberyl-CoA semialdehyde in the intracellular. 2-oxepin-2(3H)-ylideneacetyl-CoA hydrolyase (EC 3.7.1.16), encoded by O3O_12095.
- H2O + 3-oxo-5,6-dehydrosuberyl-CoA semialdehyde + NADP(+) <=> 2 H(+) + 3-oxo-5,6-dehydrosuberyl-CoA + NADPH in the intracellular. 3-oxo-5,6-dehydrosuberyl-CoA semialdehyde:NADP+ oxidoreductase (EC 1.17.1.7), encoded by O3O_12095.
- CoA + 3-oxo-5,6-dehydrosuberyl-CoA <=> acetyl-CoA(4-) + 2,3-didehydroadipoyl-CoA in the intracellular. R09839, encoded by O3O_12130 or O3O_12145.
- CoA + 3-oxoadipyl-CoA(5-) <=> acetyl-CoA(4-) + succinyl-CoA(5-) in the intracellular. Succinyl-CoA:acetyl-CoA C-acyltransferase (EC 2.3.1.-, 2.3.1.16, 2.3.1.174), encoded by O3O_12145 or O3O_17850.

Genes: O3O_05580, O3O_12150, O3O_05570, O3O_05565, O3O_05560, O3O_05555, O3O_12090, O3O_01770, O3O_16310, O3O_10905, O3O_12085, O3O_18925, O3O_18930, O3O_18935, O3O_18945, O3O_18940, O3O_01225, O3O_12100, O3O_12105, O3O_12110, O3O_12115, O3O_12120, O3O_12130, O3O_12095, O3O_12145, O3O_12125, O3O_00700, O3O_17845, O3O_12135, O3O_17850, O3O_05575, O3O_11175, O3O_18475